GFM_TBhypometabat3219_SEED_model (celawson87/reverseEcology), a genome-scale metabolic model of an organism or community that the file does not name: subsystems with one or two reactions
The model file names no subsystems; reactions are grouped by the subsystem or pathway that their identifiers have in BiGG, VMH, KEGG or MetaCyc, so a group may be only a fragment of its pathway.

Pentose and glucuronate interconversions
- ATP + D-Lyxulose <=> D-Xylulose5-phosphate + ADP in the cytosol_0. ATP:D-xylulose 5-phosphotransferase (EC 2.7.1.17), encoded by kb|g.234901.CDS.503.

Lysine degradation
- H+ + Crotonyl-CoA + NADH => NAD + Butyryl-CoA in the cytosol_0. Butanoyl-CoA:(acceptor) 2,3-oxidoreductase (EC 1.3.99.2), encoded by kb|g.234901.CDS.317.
- 2-Oxo-6-aminocaproate => delta1-Piperideine-2-carboxylate + H+ + H2O in the cytosol_0. 6-Amino-2-oxohexanoate cyclation, encoded by unknown gene.

Phenylalanine metabolism
- H+ + L-Phenylalanine => Phenethylamine + CO2 in the cytosol_0. L-Phenylalanine carboxy-lyase (EC 4.1.1.53), encoded by kb|g.234901.CDS.436.
- NAD + (3S)-3-Hydroxyadipyl-CoA <=> H+ + NADH + 3-Oxoadipyl-CoA in the cytosol_0. (S)-3-hydroxyacyl-CoA:NAD+ oxidoreductase (EC 1.1.1.35), encoded by unknown gene and kb|g.234901.CDS.27.

beta-Alanine metabolism
- 3-Oxopropanoate + L-Alanine <=> beta-Alanine + Pyruvate in the cytosol_0. L-Alanine:3-oxopropanoate aminotransferase (EC 2.6.1.18), encoded by kb|g.234901.CDS.835 or kb|g.234901.CDS.834.

D-Glutamine and D-glutamate metabolism
- UDP-MurNAc + ATP + L-Alanine => UDP-N-acetylmuramoyl-L-alanine + H+ + Phosphate + ADP in the cytosol_0. UDP-N-acetylmuramate:L-alanine ligase (ADP-forming) (EC 6.3.2.8), encoded by kb|g.234901.CDS.109.

D-Alanine metabolism
- L-Alanine <=> D-Alanine in the cytosol_0. L-Alanine racemase (EC 5.1.1.1), encoded by kb|g.234901.CDS.1212.
- ATP + 2 D-Alanine => H+ + Phosphate + Ala-Ala + ADP in the cytosol_0. D-AlanineD-Alanine ligase (ADP-forming) (EC 6.3.2.4), encoded by kb|g.234901.CDS.946.

Riboflavin metabolism
- ATP + Riboflavin <=> FMN + ADP in the cytosol_0. ATP:riboflavin 5'-phosphotransferase (EC 2.7.1.26), encoded by kb|g.234901.CDS.762 and kb|g.234901.CDS.762.
- ATP + FMN => FAD + PPi in the cytosol_0. ATP:FMN adenylyltransferase (EC 2.7.7.2), encoded by kb|g.234901.CDS.762 and kb|g.234901.CDS.762.

Terpenoid backbone biosynthesis
- 7 Isopentenyldiphosphate + trans,trans,cis-Geranylgeranyl diphosphate => Bactoprenyl diphosphate + 7 PPi in the cytosol_0. di-trans,poly-cis-Decaprenyl-diphosphate:isopentenyl-diphosphate (EC 2.5.1.31), encoded by kb|g.234901.CDS.76.
- NADP + 2-C-methyl-D-erythritol4-phosphate <=> H+ + 1-deoxy-D-xylulose5-phosphate + NADPH in the cytosol_0. 1-Deoxy-D-xylulose-5-phosphate isomeroreductase (EC 1.1.1.267), encoded by kb|g.234901.CDS.135.

Pyruvate metabolism
- L-Malate + NADP => Pyruvate + CO2 + NADPH in the cytosol_0. (S)-Malate:NADP+ oxidoreductase(oxaloacetate-decarboxylating) (EC 4.1.1.3), encoded by kb|g.234901.CDS.680.

Ubiquinone and other terpenoid-quinone biosynthesis
- Isochorismate + H+ + 2-Oxoglutarate => 2-Succinyl-5-enolpyruvyl-6-hydroxy-3-cyclohexene-1-carboxylate + CO2 in the cytosol_0. 2-succinyl-5-enolpyruvyl-6-hydroxy-3-cyclohexene-1-carboxylate (EC 2.2.1.9), encoded by kb|g.234901.CDS.1152.
- H+ + Succinylbenzoyl-CoA => H2O + 1,4-Dihydroxy-2-naphthoyl-CoA in the cytosol_0. rxn05024 (EC 4.1.3.36), encoded by kb|g.234901.CDS.1149.

Glutathione metabolism
- H2O + Cys-Gly <=> L-Cysteine + Glycine in the cytosol_0. membrane alanyl aminopeptidase (EC 3.4.13.3), encoded by kb|g.234901.CDS.482 or kb|g.234901.CDS.536 or kb|g.234901.CDS.1196 or kb|g.234901.CDS.474.

superpathway of phospholipid biosynthesis I (bacteria)
- Glycerol-3-phosphate + strcoa => 1-octadecanoyl-sn-glycerol 3-phosphate + CoA in the cytosol_0. stearoyl-glycerol-3-phosphate O-acyltransferase (EC 2.3.1.15), encoded by unknown gene and (kb|g.234901.CDS.1139 or kb|g.234901.CDS.1138).

Carbon fixation in photosynthetic organisms
- Glyceraldehyde3-phosphate + D-fructose-6-phosphate <=> D-Erythrose4-phosphate + D-Xylulose5-phosphate in the cytosol_0. D-Fructose 6-phosphate:D-glyceraldehyde-3-phosphate glycolaldehyde (EC 2.2.1.1), encoded by kb|g.234901.CDS.616.
- Sedoheptulose 1,7-bisphosphate <=> D-Erythrose4-phosphate + Glycerone-phosphate in the cytosol_0. Sedoheptulose 1,7-bisphosphate D-glyceraldehyde-3-phosphate-lyase (EC 4.1.2.13), encoded by kb|g.234901.CDS.744.

Sulfur metabolism
- 3-phosphoadenylylsulfate + trdrd => trdox + Adenosine 3-5-bisphosphate + Sulfite in the cytosol_0. adenosine 3',5'-bisphosphate,sulfite:oxidized-thioredoxin oxidoreductase (EC 1.8.4.8), encoded by kb|g.234901.CDS.785 and kb|g.234901.CDS.785.

sedoheptulose bisphosphate bypass
- Sedoheptulose7-phosphate + ATP <=> ADP + Sedoheptulose 1,7-bisphosphate in the cytosol_0. ATP:Sedoheptulose 7-phosphate 1-phosphotransferase (EC 2.7.1.11), encoded by kb|g.234901.CDS.522.

Galactose metabolism
- ATP + D-Tagatose 6-phosphate <=> ADP + D-Tagatose 1,6-biphosphate in the cytosol_0. ATP:D-tagatose-6-phosphate 1-phosphotransferase (EC 2.7.1.145), encoded by kb|g.234901.CDS.522.

Glycerolipid metabolism
- ATP + Glycerol <=> Glycerol-3-phosphate + ADP in the cytosol_0. ATP:glycerol 3-phosphotransferase (EC 2.7.1.30), encoded by kb|g.234901.CDS.316.
- H2O + NAD + D-Glyceraldehyde => 2 H+ + NADH + Glycerate in the cytosol_0. D-Glyceraldehyde:NAD+ oxidoreductase (EC 1.2.1.3), encoded by kb|g.234901.CDS.13 or kb|g.234901.CDS.14.

aerobic respiration I (cytochrome c)
- H+ + Ubiquinone-8 + NADH => Ubiquinol-8 + NAD in the cytosol_0. NADH dehydrogenase (ubiquinone-8 ) (EC 1.6.5.3), encoded by kb|g.234901.CDS.94.
- Succinate + Ubiquinone-8 <=> Ubiquinol-8 + Fumarate in the cytosol_0. succinate dehydrogenase (irreversible) (EC 1.3.99.1), encoded by (kb|g.234901.CDS.598 and kb|g.234901.CDS.597) or kb|g.234901.CDS.597.

Benzoate degradation
- (S)-3-Hydroxybutyryl-CoA + NADP <=> H+ + Acetoacetyl-CoA + NADPH in the cytosol_0. (S)-3-Hydroxybutanoyl-CoA:NADP+ oxidoreductase (EC 1.1.1.157), encoded by kb|g.234901.CDS.27.

Biotin metabolism
- S-Adenosyl-L-methionine + 8-Amino-7-oxononanoate <=> S-Adenosyl-4-methylthio-2-oxobutanoate + 7-8-Diaminononanoate in the cytosol_0. S-Adenosyl-L-methionine:8-amino-7-oxononanoate aminotransferase (EC 2.6.1.62), encoded by kb|g.234901.CDS.917.

enterobacterial common antigen biosynthesis
- UDP-N-acetylglucosamine + Undecaprenylphosphate <=> UMP + Undecaprenyl diphospho N-acetyl-glucosamine in the cytosol_0. UDP-N-acetylglucosamine:undecaprenylphosphate N-acetylglucosamine -1-phosphate transferase (EC 2.7.8.33), encoded by kb|g.234901.CDS.57.

rubber biosynthesis
- Isopentenyldiphosphate + Farnesyldiphosphate => PPi + trans,trans,cis-Geranylgeranyl diphosphate in the cytosol_0. Farnesyl diphosphate:Isopentenyl diphosphate farnesyl transferase (EC 2.5.1.-), encoded by kb|g.234901.CDS.76.

Carbon fixation pathways in prokaryotes
- FADH2 + Fumarate => Succinate + FAD in the cytosol_0. Succinate:(acceptor) oxidoreductase (EC 1.3.99.1), encoded by kb|g.234901.CDS.598 and unknown gene and kb|g.234901.CDS.597.

(aminomethyl)phosphonate degradation
- H2O + PPi => 2 H+ + 2 Phosphate in the cytosol_0. Pyrophosphate phosphohydrolase (EC 3.6.1.1), encoded by kb|g.234901.CDS.28.

acetoin degradation
- NAD + CoA + ACTN <=> H+ + NADH + Acetaldehyde + Acetyl-CoA in the cytosol_0. Acetoin dehydrogenase (EC 2.3.1.190), encoded by unknown genes and kb|g.234901.CDS.480 and kb|g.234901.CDS.481.

Nitrogen metabolism
- 2 H+ + Carbamate <=> NH3 + CO2 in the cytosol_0. carbamate hydro-lyase (EC 4.2.1.104), encoded by unknown gene.

aminopropanol phosphate biosynthesis II
- L-2-Amino-acetoacetate + H+ => Aminoacetone + CO2 in the cytosol_0. L-2-amino-3-oxobutanoate decarboxylation (spontaneous), encoded by unknown gene.

Tropane, piperidine and pyridine alkaloid biosynthesis
- 2-Aminoadipate 6-semialdehyde => delta1-Piperideine-6-L-carboxylate + H+ + H2O in the cytosol_0. 2-Aminoadipate 6-semialdehyde (EC 1.4.1.18), encoded by unknown gene.